Metabolic pathways - Erythrobacter aureus (part 5 of 7)
KEGG pathway err01100
Organism: Erythrobacter aureus (Prokaryotes > Bacteria > Alphaproteobacteria > Erythrobacter)
Genes are placed on KEGG's reference pathway by orthology. The organism may not use every step.
Only part of this genome's gene assignments is listed here.

Further reactions
Delta7-Avenasterol <=> 5-Dehydroavenasterol. Delta7-Avenasterol + 2 Ferrocytochrome b5 + Oxygen + 2 H+ <=> 5-Dehydroavenasterol + 2 Ferricytochrome b5 + 2 H2O (R07486, EC 1.14.19.20). Catalysed by Delta7-sterol 5-desaturase: DVR09_02185.
Episterol <=> 5-Dehydroepisterol. Episterol + 2 Ferrocytochrome b5 + Oxygen + 2 H+ <=> 5-Dehydroepisterol + 2 Ferricytochrome b5 + 2 H2O (R07491, EC 1.14.19.20). Catalysed by Delta7-sterol 5-desaturase: DVR09_02185.
3-Oxopropanoate <=> 3-Hydroxypropanoate. 3-Hydroxypropanoate + NADP+ <=> 3-Oxopropanoate + NADPH + H+ (R09289, EC 1.1.1.-). Catalysed by 3-hydroxypropanoate dehydrogenase: DVR09_12280.
3-Hydroxypropionyl-CoA <=> Propenoyl-CoA. 3-Hydroxypropionyl-CoA <=> Propenoyl-CoA + H2O (R03045, EC 4.2.1.17). Catalysed by enoyl-CoA hydratase: DVR09_04765.
2-Methylfumaryl-CoA <=> 3-Methylfumaryl-CoA (R09283, EC 5.4.1.3). Catalysed by 2-methylfumaryl-CoA isomerase: DVR09_01635.
3-Methylfumaryl-CoA <=> (3S)-Citramalyl-CoA. 3-Methylfumaryl-CoA + H2O <=> (3S)-Citramalyl-CoA (R09282, EC 4.2.1.153). Catalysed by 3-methylfumaryl-CoA hydratase: DVR09_01645.
Lathosterol <=> 7-Dehydrocholesterol. Lathosterol + 2 Ferrocytochrome b5 + Oxygen + 2 H+ <=> 7-Dehydrocholesterol + 2 Ferricytochrome b5 + 2 H2O (R07215, EC 1.14.19.20). Catalysed by Delta7-sterol 5-desaturase: DVR09_02185.
3-Oxo-OPC8-CoA <=> OPC6-CoA. OPC6-CoA + Acetyl-CoA <=> CoA + 3-Oxo-OPC8-CoA (R07891, EC 2.3.1.16). Catalysed by acetyl-CoA acyltransferase: DVR09_01695, DVR09_06025.
3-Oxo-OPC6-CoA <=> OPC4-CoA. OPC4-CoA + Acetyl-CoA <=> CoA + 3-Oxo-OPC6-CoA (R07895, EC 2.3.1.16). Catalysed by acetyl-CoA acyltransferase: DVR09_01695, DVR09_06025.
3-Oxo-OPC4-CoA <=> (+)-7-Isojasmonic acid CoA. (+)-7-Isojasmonic acid CoA + Acetyl-CoA <=> CoA + 3-Oxo-OPC4-CoA (R07899, EC 2.3.1.16). Catalysed by acetyl-CoA acyltransferase: DVR09_01695, DVR09_06025.
Acetoacetyl-CoA <=> (R)-3-Hydroxybutanoyl-CoA. (R)-3-Hydroxybutanoyl-CoA + NADP+ <=> Acetoacetyl-CoA + NADPH + H+ (R01977, EC 1.1.1.36). Catalysed by acetoacetyl-CoA reductase: phbB (DVR09_01800).
(2S)-Ethylmalonyl-CoA <=> (2R)-Ethylmalonyl-CoA (R09979, EC 5.1.99.1). Catalysed by methylmalonyl-CoA/ethylmalonyl-CoA epimerase: mce.
2-Oxoglutarate <=> L-Glutamate. L-Glutamate + NADP+ + H2O <=> 2-Oxoglutarate + Ammonia + NADPH + H+ (R00248, EC 1.4.1.13). Catalysed by glutamate synthase (NADPH) large chain: DVR09_01735; glutamate synthase (NADPH) small chain: DVR09_01740.
5'-Methylthioadenosine <=> S-Methyl-5-thio-D-ribose 1-phosphate. 5'-Methylthioadenosine + Orthophosphate <=> Adenine + S-Methyl-5-thio-D-ribose 1-phosphate (R01402, EC 2.4.2.28). Catalysed by 5'-methylthioadenosine phosphorylase: mtnP (DVR09_03880); purine-nucleoside/S-methyl-5'-thioadenosine phosphorylase / adenosine deaminase: pgeF.
4-Methylthio-2-oxobutanoic acid <=> L-Methionine. 4-Methylthio-2-oxobutanoic acid + L-Glutamate <=> L-Methionine + 2-Oxoglutarate (R07396, EC 2.6.1.57). Catalysed by aromatic-amino-acid transaminase: DVR09_13940.
Dolichyl phosphate D-mannose + [Protein]-L-serine <=> (Man)1 (Ser/Thr)1. Dolichyl phosphate D-mannose + [Protein]-L-serine <=> Dolichyl phosphate + G13027 (R07620, EC 2.4.1.109). Catalysed by dolichyl-phosphate-mannose-protein mannosyltransferase: DVR09_12015.
5-Oxopentanoate <=> Glutarate. 5-Oxopentanoate + NAD+ + H2O <=> Glutarate + NADH + H+ (R02401, EC 1.2.1.20). Catalysed by succinate-semialdehyde dehydrogenase / glutarate-semialdehyde dehydrogenase: DVR09_12555.
Glutaryl-CoA <=> Crotonoyl-CoA. Glutaryl-CoA + Electron-transferring flavoprotein <=> Crotonoyl-CoA + Reduced electron-transferring flavoprotein + CO2 (R02488, EC 1.3.8.6). Catalysed by glutaryl-CoA dehydrogenase: DVR09_12995.
Hydrogenobyrinate a,c diamide <=> Cob(II)yrinate a,c diamide. Hydrogenobyrinate a,c diamide + Cobalt ion + ATP + H2O <=> Cob(II)yrinate a,c diamide + Orthophosphate + ADP + H+ (R05227, EC 6.6.1.2). Catalysed by cobaltochelatase CobS: cobS (DVR09_07045), DVR09_14810; cobaltochelatase CobT: cobT (DVR09_12515).
2-Phosphoglycolate <=> Glycolate. 2-Phosphoglycolate + H2O <=> Glycolate + Orthophosphate (R01334, EC 3.1.3.18). Catalysed by phosphoglycolate phosphatase: DVR09_05895, DVR09_12635.
Demethylmenaquinol <=> Menaquinol. Demethylmenaquinol + S-Adenosyl-L-methionine <=> Menaquinol + S-Adenosyl-L-homocysteine (R09736, EC 2.1.1.163). Catalysed by demethylmenaquinone methyltransferase / 2-methoxy-6-polyprenyl-1,4-benzoquinol methylase: DVR09_04085.
2-Polyprenyl-6-hydroxyphenol <=> 2-Polyprenyl-6-methoxyphenol. 2-Polyprenyl-6-hydroxyphenol + S-Adenosyl-L-methionine <=> 2-Polyprenyl-6-methoxyphenol + S-Adenosyl-L-homocysteine (R08769, EC 2.1.1.222). Catalysed by 2-polyprenyl-6-hydroxyphenyl methylase / 3-demethylubiquinone-9 3-methyltransferase: DVR09_00770.
2-Methoxy-6-all-trans-polyprenyl-1,4-benzoquinol <=> 5-Methoxy-2-methyl-3-(all-trans-polyprenyl)benzene-1,4-diol. S-Adenosyl-L-methionine + 2-Methoxy-6-all-trans-polyprenyl-1,4-benzoquinol <=> S-Adenosyl-L-homocysteine + 5-Methoxy-2-methyl-3-(all-trans-polyprenyl)benzene-1,4-diol (R09737, EC 2.1.1.201). Catalysed by demethylmenaquinone methyltransferase / 2-methoxy-6-polyprenyl-1,4-benzoquinol methylase: DVR09_04085.
5-Methoxy-2-methyl-3-(all-trans-polyprenyl)benzene-1,4-diol <=> 3-Demethylubiquinol. 5-Methoxy-2-methyl-3-(all-trans-polyprenyl)benzene-1,4-diol + Reduced acceptor + Oxygen <=> 3-Demethylubiquinol + Acceptor + H2O (R12067, EC 1.14.99.60). Catalysed by 3-demethoxyubiquinol 3-hydroxylase: DVR09_02950.
3-Demethylubiquinol <=> Ubiquinol. S-Adenosyl-L-methionine + 3-Demethylubiquinol <=> S-Adenosyl-L-homocysteine + Ubiquinol (R12657, EC 2.1.1.64). Catalysed by 2-polyprenyl-6-hydroxyphenyl methylase / 3-demethylubiquinone-9 3-methyltransferase: DVR09_00770.
Cob(II)yrinate a,c diamide <=> Adenosyl cobyrinate a,c diamide. 2 ATP + 2 Cob(II)yrinate a,c diamide + [Reduced NADPH---hemoprotein reductase] <=> 2 Triphosphate + 2 Adenosyl cobyrinate a,c diamide + [Oxidized NADPH---hemoprotein reductase] (R12184, EC 2.5.1.17). Catalysed by cob(I)alamin adenosyltransferase: DVR09_03640.
trans-Cinnamate <=> cis-3-(3-Carboxyethenyl)-3,5-cyclohexadiene-1,2-diol. trans-Cinnamate + Oxygen + NADH + H+ <=> cis-3-(3-Carboxyethenyl)-3,5-cyclohexadiene-1,2-diol + NAD+ (R06783, EC 1.14.12.19). Catalysed by 3-phenylpropionate/trans-cinnamate dioxygenase ferredoxin reductase component: DVR09_01925.
2-(1,2-Epoxy-1,2-dihydrophenyl)acetyl-CoA <=> 2-Oxepin-2(3H)-ylideneacetyl-CoA (R09837, EC 5.3.3.18). Catalysed by 2-(1,2-epoxy-1,2-dihydrophenyl)acetyl-CoA isomerase: DVR09_08245.
3-Oxo-5,6-dehydrosuberyl-CoA <=> 5-Carboxy-2-pentenoyl-CoA. 3-Oxo-5,6-dehydrosuberyl-CoA + CoA <=> 5-Carboxy-2-pentenoyl-CoA + Acetyl-CoA (R09839, EC 2.3.1.223). Catalysed by 2-(1,2-epoxy-1,2-dihydrophenyl)acetyl-CoA isomerase: DVR09_08245.
5-Carboxy-2-pentenoyl-CoA <=> (3S)-3-Hydroxyadipyl-CoA. 5-Carboxy-2-pentenoyl-CoA + H2O <=> (3S)-3-Hydroxyadipyl-CoA (R06942, EC 4.2.1.17). Catalysed by enoyl-CoA hydratase: DVR09_04765.
(3S)-3-Hydroxyadipyl-CoA <=> 3-Oxoadipyl-CoA. (3S)-3-Hydroxyadipyl-CoA + NAD+ <=> 3-Oxoadipyl-CoA + NADH + H+ (R06941, EC 1.1.1.157). Catalysed by 3-hydroxybutyryl-CoA dehydrogenase: DVR09_03645.
3-Oxoadipyl-CoA <=> Succinyl-CoA. Succinyl-CoA + Acetyl-CoA <=> CoA + 3-Oxoadipyl-CoA (R00829, EC 2.3.1.16). Catalysed by acetyl-CoA acyltransferase: DVR09_01695, DVR09_06025.
Coproporphyrin III <=> Fe-coproporphyrin III. Fe-coproporphyrin III + 2 H+ <=> Coproporphyrin III + Fe2+ (R11329, EC 4.99.1.9). Catalysed by protoporphyrin/coproporphyrin ferrochelatase: DVR09_14545.
L-Galactose <=> L-Galactono-1,4-lactone. L-Galactose + NAD+ <=> L-Galactono-1,4-lactone + NADH + H+ (R07675, EC 1.1.1.122). Catalysed by D-threo-aldose 1-dehydrogenase: DVR09_01100.
Glycine <=> 5-Aminolevulinate. Succinyl-CoA + Glycine <=> 5-Aminolevulinate + CoA + CO2 (R00830, EC 2.3.1.37). Catalysed by 5-aminolevulinate synthase: hemA (DVR09_12135).
Anthraniloyl-CoA <=> 2-Methylquinolin-4-ol. Anthraniloyl-CoA + 2 Malonyl-CoA <=> 2-Methylquinolin-4-ol + 3 CO2 + 3 CoA (R12049, EC 2.3.1.-). Catalysed by acyl carrier protein: DVR09_07905, DVR09_10475.
Indoleglycerol phosphate <=> Indole. Indoleglycerol phosphate <=> Indole + D-Glyceraldehyde 3-phosphate (R02340, EC 4.2.1.20). Catalysed by tryptophan synthase alpha chain: DVR09_11180.
Acetate <=> Acetyl-CoA. ATP + Acetate + CoA <=> AMP + Diphosphate + Acetyl-CoA (R00235, EC 6.2.1.1). Catalysed by acetyl-CoA synthetase: acs (DVR09_04635), acs (DVR09_08800).
D-Glucose 1-phosphate <=> UDP-glucose. UTP + D-Glucose 1-phosphate <=> Diphosphate + UDP-glucose (R00289, EC 2.7.7.9). Catalysed by UTP--glucose-1-phosphate uridylyltransferase: galU (DVR09_01820).
5,10-Methylenetetrahydrofolate <=> 5-Methyltetrahydrofolate. 5-Methyltetrahydrofolate + NAD+ <=> 5,10-Methylenetetrahydrofolate + NADH + H+ (R07168, EC 1.5.1.54). Catalysed by methylenetetrahydrofolate reductase (NADH): metF (DVR09_04705).
Thiamin monophosphate <=> Thiamine. Thiamin monophosphate + H2O <=> Thiamine + Orthophosphate (R02135, EC 3.1.3.1, 3.1.3.100). Catalysed by alkaline phosphatase: DVR09_01560, DVR09_14180; ribosome biogenesis GTPase / thiamine phosphate phosphatase: rsgA (DVR09_14225).
UDP-N-acetyl-alpha-D-glucosamine <=> UDP-2-acetamido-4-dehydro-2,6-dideoxyglucose. UDP-N-acetyl-alpha-D-glucosamine <=> UDP-2-acetamido-4-dehydro-2,6-dideoxyglucose + H2O (R10266, EC 4.2.1.135). Catalysed by UDP-N-acetylglucosamine 4,6-dehydratase: DVR09_11305.
2-trans,6-trans-Farnesal <=> Farnesoic acid. 2-trans,6-trans-Farnesal + NAD+ + H2O <=> Farnesoic acid + NADH + H+ (R08146, EC 1.2.1.3). Catalysed by aldehyde dehydrogenase (NAD+): DVR09_04360.
L-Threonine <=> 2-Oxobutanoate. L-Threonine <=> 2-Oxobutanoate + Ammonia (R00996, EC 4.3.1.19). Catalysed by threonine dehydratase: DVR09_06165, DVR09_12210.
Ammonia <=> L-Glutamine. ATP + L-Glutamate + Ammonia <=> ADP + Orthophosphate + L-Glutamine (R00253, EC 6.3.1.2). Catalysed by glutamine synthetase: glnA (DVR09_06200).
(2R)-3-Sulfolactate <=> 3-Sulfopyruvate. (2R)-3-Sulfolactate + NAD+ <=> 3-Sulfopyruvate + NADH + H+ (R07136, EC 1.1.1.37). Catalysed by malate dehydrogenase: mdh.
3-Oxopropanoate <=> Acetyl-CoA. 3-Oxopropanoate + CoA + NAD+ <=> Acetyl-CoA + CO2 + NADH + H+ (R00705, EC 1.2.1.18, 1.2.1.27). Catalysed by malonate-semialdehyde dehydrogenase (acetylating) / methylmalonate-semialdehyde dehydrogenase: mmsA (DVR09_04800).
3-Oxopropanoate <=> Acetyl-CoA. 3-Oxopropanoate + CoA + NADP+ <=> Acetyl-CoA + CO2 + NADPH + H+ (R00706, EC 1.2.1.18). Catalysed by malonate-semialdehyde dehydrogenase (acetylating) / methylmalonate-semialdehyde dehydrogenase: mmsA.
Palmitoyl-CoA <=> 3-Dehydrosphinganine. Palmitoyl-CoA + L-Serine <=> 3-Dehydrosphinganine + CoA + CO2 (R01281, EC 2.3.1.50). Catalysed by serine palmitoyltransferase: DVR09_03545.
L-Serine <=> Pyruvate. L-Serine <=> Pyruvate + Ammonia (R00220, EC 4.3.1.17, 4.3.1.19). Catalysed by L-serine dehydratase: DVR09_01380; threonine dehydratase: DVR09_06165, DVR09_12210.
3-Aminopropanal <=> beta-Alanine. 3-Aminopropanal + NAD+ + H2O <=> beta-Alanine + NADH + H+ (R00904, EC 1.2.1.3). Catalysed by aldehyde dehydrogenase (NAD+): DVR09_04360.
8-Amino-7-(carboxyamino)nonanoate <=> Dethiobiotin. 8-Amino-7-(carboxyamino)nonanoate + ATP <=> Dethiobiotin + ADP + Orthophosphate (R12934, EC 6.3.3.3). Catalysed by dethiobiotin synthetase: DVR09_06865.
L-Histidine <=> Hercynine. L-Histidine + 3 S-Adenosyl-L-methionine + H+ <=> Hercynine + 3 S-Adenosyl-L-homocysteine (R01169, EC 2.1.1.44). Catalysed by L-histidine Nalpha-methyltransferase: egtD (DVR09_12255).
1D-myo-Inositol 3-phosphate <=> myo-Inositol. 1D-myo-Inositol 3-phosphate + H2O <=> myo-Inositol + Orthophosphate (R01187, EC 3.1.3.25). Catalysed by myo-inositol-1(or 4)-monophosphatase: DVR09_03070, DVR09_08960.
(S)-Malate <=> Pyruvate + CO2. (S)-Malate + NADP+ <=> Pyruvate + CO2 + NADPH + H+ (R00216, EC 1.1.1.40). Catalysed by malate dehydrogenase (oxaloacetate-decarboxylating)(NADP+): DVR09_03670.
Sulfate <=> Adenylyl sulfate. ATP + Sulfate <=> Diphosphate + Adenylyl sulfate (R00529, EC 2.7.7.4). Catalysed by sulfate adenylyltransferase subunit 2: DVR09_14020.
3'-Phosphoadenylyl sulfate <=> Sulfite. Thioredoxin + 3'-Phosphoadenylyl sulfate <=> Thioredoxin disulfide + Sulfite + Adenosine 3',5'-bisphosphate (R02021, EC 1.8.4.8). Catalysed by phosphoadenosine phosphosulfate reductase: DVR09_13050.
Sulfite <=> Hydrogen sulfide. Hydrogen sulfide + 3 NADP+ + 3 H2O <=> Sulfite + 3 NADPH + 3 H+ (R00858, EC 1.8.1.2). Catalysed by sulfite reductase (NADPH) hemoprotein beta-component: DVR09_13060.
UDP-alpha-D-galactose <=> UDP-glucose. UDP-glucose <=> UDP-alpha-D-galactose (R00291, EC 5.1.3.2). Catalysed by UDP-glucose 4-epimerase: galE (DVR09_04470).
1-Acyl-sn-glycerol 3-phosphate <=> Phosphatidate. Phosphatidate + CoA <=> 1-Acyl-sn-glycerol 3-phosphate + Acyl-CoA (R02241, EC 2.3.1.51). Catalysed by 1-acyl-sn-glycerol-3-phosphate acyltransferase: DVR09_04015.
1,2-Diacyl-sn-glycerol <=> Triacylglycerol. Triacylglycerol + CoA <=> 1,2-Diacyl-sn-glycerol + Acyl-CoA (R02251, EC 2.3.1.20). Catalysed by wax synthase / diacylglycerol O-acyltransferase: DVR09_06910.
2,5-Dioxopentanoate <=> 2-Oxoglutarate. 2,5-Dioxopentanoate + NADP+ + H2O <=> 2-Oxoglutarate + NADPH + H+ (R00264, EC 1.2.1.3). Catalysed by aldehyde dehydrogenase (NAD+): DVR09_04360.
(S)-1-Pyrroline-5-carboxylate <=> L-Proline. L-Proline + NAD+ <=> (S)-1-Pyrroline-5-carboxylate + NADH + H+ (R01248, EC 1.5.1.2). Catalysed by pyrroline-5-carboxylate reductase: DVR09_10820.
3-(Methylthio)propanoyl-CoA <=> 3-(Methylthio)acryloyl-CoA. 3-(Methylthio)propanoyl-CoA + Acceptor <=> 3-(Methylthio)acryloyl-CoA + Reduced acceptor (R11130, EC 1.3.99.41). Catalysed by 3-(methylsulfanyl)propanoyl-CoA dehydrogenase: DVR09_09610.
Canthaxanthin <=> Phoenicoxanthin. Canthaxanthin + 2 Reduced ferredoxin + H+ + Oxygen <=> Phoenicoxanthin + 2 Oxidized ferredoxin + H2O (R07568, EC 1.14.15.24). Catalysed by beta-carotene 3-hydroxylase: DVR09_13315.
Phoenicoxanthin <=> Astaxanthin. Phoenicoxanthin + 2 Reduced ferredoxin + H+ + Oxygen <=> Astaxanthin + 2 Oxidized ferredoxin + H2O (R07572, EC 1.14.15.24). Catalysed by beta-carotene 3-hydroxylase: DVR09_13315.
Prephenate <=> 3-(4-Hydroxyphenyl)pyruvate. Prephenate + NAD+ <=> 3-(4-Hydroxyphenyl)pyruvate + CO2 + NADH + H+ (R01728, EC 1.3.1.12). Catalysed by cyclohexadieny/prephenate dehydrogenase: DVR09_04030.
Succinate semialdehyde <=> Succinate. Succinate semialdehyde + NAD+ + H2O <=> Succinate + NADH + H+ (R00713, EC 1.2.1.16). Catalysed by succinate-semialdehyde dehydrogenase / glutarate-semialdehyde dehydrogenase: DVR09_12555.
Succinate semialdehyde <=> Succinate. Succinate semialdehyde + NADP+ + H2O <=> Succinate + NADPH + H+ (R00714, EC 1.2.1.16, 1.2.1.79). Catalysed by succinate-semialdehyde dehydrogenase / glutarate-semialdehyde dehydrogenase: DVR09_12555.
L-Arogenate <=> L-Phenylalanine. L-Arogenate <=> L-Phenylalanine + H2O + CO2 (R00691, EC 4.2.1.51). Catalysed by prephenate dehydratase: DVR09_04325.
GDP-4-amino-4,6-dideoxy-alpha-D-mannose <=> GDP-4-acetamido-4,6-dideoxy-alpha-D-mannose. Acetyl-CoA + GDP-4-amino-4,6-dideoxy-alpha-D-mannose <=> CoA + GDP-4-acetamido-4,6-dideoxy-alpha-D-mannose (R10514, EC 2.3.1.227). Catalysed by GDP-perosamine N-acetyltransferase: DVR09_11320.
L-Ornithine <=> Putrescine. L-Ornithine <=> Putrescine + CO2 (R00670, EC 4.1.1.17). Catalysed by ornithine decarboxylase: DVR09_12180.
D-Arginine <=> 5-Guanidino-2-oxopentanoate. D-Arginine + Acceptor + H2O <=> 5-Guanidino-2-oxopentanoate + Ammonia + Reduced acceptor (R11018, EC 1.4.99.6). Catalysed by D-arginine dehydrogenase: DVR09_06090, DVR09_12050.
Hexadecanoic acid <=> Palmitoyl-CoA. ATP + Hexadecanoic acid + CoA <=> AMP + Palmitoyl-CoA + Diphosphate (R01280, EC 6.2.1.3). Catalysed by long-chain-fatty-acid---CoA ligase: DVR09_02525, DVR09_02900.
Ubiquinone + NADH + H+ => Ubiquinol + NAD+. Ubiquinone + NADH + H+ + 4 H+ <=> Ubiquinol + NAD+ + 4 H+ (R11945, EC 7.1.1.2). Catalysed by NADH-quinone oxidoreductase subunit A: DVR09_10305; NADH-quinone oxidoreductase subunit B: DVR09_10300; NADH-quinone oxidoreductase subunit C: DVR09_10295; NADH-quinone oxidoreductase subunit D: DVR09_10285; NADH-quinone oxidoreductase subunit E: nuoE (DVR09_10275); NADH-quinone oxidoreductase subunit F: DVR09_10270; NADH-quinone oxidoreductase subunit G: DVR09_10260; NADH-quinone oxidoreductase subunit H: DVR09_10255; NADH-quinone oxidoreductase subunit I: DVR09_10250; NADH-quinone oxidoreductase subunit J: DVR09_10245; NADH-quinone oxidoreductase subunit K: DVR09_10240; NADH-quinone oxidoreductase subunit L: DVR09_10235; NADH-quinone oxidoreductase subunit M: DVR09_10230; NADH-quinone oxidoreductase subunit N: DVR09_10225.
D-Ribose 5-phosphate <=> 5-Phospho-alpha-D-ribose 1-diphosphate. ATP + D-Ribose 5-phosphate <=> AMP + 5-Phospho-alpha-D-ribose 1-diphosphate (R01049, EC 2.7.6.1). Catalysed by ribose-phosphate pyrophosphokinase: DVR09_03290.
2-Oxoadipate <=> Glutaryl-CoA. 2-Oxoadipate + CoA + NAD+ <=> Glutaryl-CoA + CO2 + NADH + H+ (R01933, EC 1.2.1.-). Catalysed by dihydrolipoyl dehydrogenase: lpdA; 2-oxoglutarate dehydrogenase E2 component (dihydrolipoamide succinyltransferase): DVR09_11700.
Malonyl-[acyl-carrier protein] + Hexadecanoyl-[acp] <=> 3-Oxostearoyl-[acp]. Hexadecanoyl-[acp] + Malonyl-[acyl-carrier protein] <=> 3-Oxostearoyl-[acp] + Acyl-carrier protein + CO2 (R07762, EC 2.3.1.179). Catalysed by 3-oxoacyl-[acyl-carrier-protein] synthase II: fabF.
3-Oxostearoyl-[acp] <=> (3R)-3-Hydroxyoctadecanoyl-[acyl-carrier protein]. 3-Oxostearoyl-[acp] + NADPH + H+ <=> (3R)-3-Hydroxyoctadecanoyl-[acyl-carrier protein] + NADP+ (R07763, EC 1.1.1.100). Catalysed by 3-oxoacyl-[acyl-carrier protein] reductase: DVR09_05460, DVR09_10750, fabG.
(3R)-3-Hydroxyoctadecanoyl-[acyl-carrier protein] <=> (2E)-Octadecenoyl-[acp]. (3R)-3-Hydroxyoctadecanoyl-[acyl-carrier protein] <=> (2E)-Octadecenoyl-[acp] + H2O (R07764, EC 2.3.1.-, 4.2.1.-). Catalysed by 3-hydroxyacyl-[acyl-carrier-protein] dehydratase: fabZ.
(2E)-Octadecenoyl-[acp] <=> Octadecanoyl-[acyl-carrier protein]. (2E)-Octadecenoyl-[acp] + NADH + H+ <=> Octadecanoyl-[acyl-carrier protein] + NAD+ (R07765, EC 1.3.1.9). Catalysed by enoyl-[acyl-carrier protein] reductase I: DVR09_02970; enoyl-[acyl-carrier protein] reductase II: DVR09_00755.
Retinol <=> Retinal. Retinol + NAD+ <=> Retinal + NADH + H+ (R02124, EC 1.1.1.1). Catalysed by S-(hydroxymethyl)glutathione dehydrogenase / alcohol dehydrogenase: DVR09_00240, DVR09_14475.
Links beta-Carotene and Zeaxanthin. beta-Carotene + 4 Reduced ferredoxin + 2 H+ + 2 Oxygen <=> Zeaxanthin + 4 Oxidized ferredoxin + 2 H2O (R09747, EC 1.14.15.24). Catalysed by beta-carotene 3-hydroxylase: DVR09_13315.
CoA <=> Acyl-carrier protein. CoA + Apo-[acyl-carrier protein] <=> Adenosine 3',5'-bisphosphate + Acyl-carrier protein (R01625, EC 2.7.8.7). Catalysed by holo-[acyl-carrier protein] synthase: DVR09_07100.
Pantetheine 4'-phosphate <=> Dephospho-CoA. Dephospho-CoA + H2O <=> Pantetheine 4'-phosphate + AMP (R03036, EC 3.6.1.9). Catalysed by nucleoside triphosphate diphosphatase: DVR09_09920.
Acetoacetyl-CoA <=> Acetoacetate. Succinyl-CoA + Acetoacetate <=> Succinate + Acetoacetyl-CoA (R00410, EC 2.8.3.5). Catalysed by 3-oxoacid CoA-transferase subunit A: DVR09_14470; 3-oxoacid CoA-transferase subunit B: DVR09_14465.
Acetoacetyl-CoA <=> (S)-3-Hydroxybutanoyl-CoA. (S)-3-Hydroxybutanoyl-CoA + NADP+ <=> Acetoacetyl-CoA + NADPH + H+ (R01976, EC 1.1.1.157). Catalysed by 3-hydroxybutyryl-CoA dehydrogenase: DVR09_03645.
(R)-3-Hydroxybutanoyl-CoA <=> Poly-beta-hydroxybutyrate. n (R)-3-Hydroxybutanoyl-CoA <=> Poly-beta-hydroxybutyrate + n CoA (R04254, EC 2.3.1.304). Catalysed by poly[(R)-3-hydroxyalkanoate] polymerase subunit PhaC: DVR09_10880, phaC (DVR09_14250).
Poly-beta-hydroxybutyrate <=> (R)-3-((R)-3-Hydroxybutanoyloxy)butanoate. Poly-beta-hydroxybutyrate + H2O <=> Poly[(R)-3-hydroxybutanoate]x + (R)-3-((R)-3-Hydroxybutanoyloxy)butanoate (R05118, EC 3.1.1.75). Catalysed by poly(3-hydroxybutyrate) depolymerase: phaZ (DVR09_01680).
Episterol <=> 5,7,24(28)-Ergostatrienol. Episterol + 2 Ferrocytochrome b5 + Oxygen + 2 H+ <=> 5,7,24(28)-Ergostatrienol + 2 Ferricytochrome b5 + 2 H2O (R07505). Catalysed by Delta7-sterol 5-desaturase: DVR09_02185.
Propanoyl-CoA <=> 2-Methylacetoacetyl-CoA. Propanoyl-CoA + Acetyl-CoA <=> CoA + 2-Methylacetoacetyl-CoA (R00927, EC 2.3.1.16). Catalysed by acetyl-CoA acyltransferase: DVR09_01695, DVR09_06025.
Propanoyl-CoA <=> Enzyme N6-(S-propyldihydrolipoyl)lysine. Propanoyl-CoA + Enzyme N6-(dihydrolipoyl)lysine <=> CoA + Enzyme N6-(S-propyldihydrolipoyl)lysine (R10998, EC 2.3.1.168). Catalysed by 2-oxoisovalerate dehydrogenase E2 component (dihydrolipoyl transacylase): DVR09_08870.
2,5-Dichloro-4-oxohex-2-enedioate <=> 2,5-Dichloro-carboxymethylenebut-2-en-4-olide. 2,5-Dichloro-carboxymethylenebut-2-en-4-olide + H2O <=> 2,5-Dichloro-4-oxohex-2-enedioate (R06835, EC 3.1.1.45). Catalysed by carboxymethylenebutenolidase: DVR09_02720.
L-Glutamate <=> L-Glutamine. L-Glutamine + H2O <=> L-Glutamate + Ammonia (R00256, EC 3.5.1.2, 6.3.5.5). Catalysed by carbamoyl-phosphate synthase large subunit: DVR09_09425; carbamoyl-phosphate synthase small subunit: DVR09_09410; phosphoribosylformylglycinamidine synthase subunit PurQ / glutaminase: DVR09_06830.
L-Glutamate <=> D-Glutamate (R00260, EC 5.1.1.3). Catalysed by glutamate racemase: murI (DVR09_12125).
2-Oxoglutarate <=> L-Glutamate. 2 L-Glutamate + NADP+ <=> L-Glutamine + 2-Oxoglutarate + NADPH + H+ (R00114, EC 1.4.1.13). Catalysed by glutamate synthase (NADPH) large chain: DVR09_01735; glutamate synthase (NADPH) small chain: DVR09_01740.
L-Glutamate <=> (S)-1-Pyrroline-5-carboxylate. (S)-1-Pyrroline-5-carboxylate + NAD+ + 2 H2O <=> L-Glutamate + NADH + H+ (R00707, EC 1.2.1.88). Catalysed by RHH-type transcriptional regulator, proline utilization regulon repressor / proline dehydrogenase / delta 1-pyrroline-5-carboxylate dehydrogenase: DVR09_03870.
2-Oxoglutarate <=> L-Glutamate. L-Glutamate + NAD+ + H2O <=> 2-Oxoglutarate + Ammonia + NADH + H+ (R00243, EC 1.4.1.2). Catalysed by glutamate dehydrogenase: DVR09_01920.
L-erythro-4-Hydroxyglutamate <=> L-1-Pyrroline-3-hydroxy-5-carboxylate. L-1-Pyrroline-3-hydroxy-5-carboxylate + NAD+ + 2 H2O <=> L-erythro-4-Hydroxyglutamate + NADH + H+ (R04444, EC 1.2.1.88). Catalysed by RHH-type transcriptional regulator, proline utilization regulon repressor / proline dehydrogenase / delta 1-pyrroline-5-carboxylate dehydrogenase: DVR09_03870.
L-erythro-4-Hydroxyglutamate <=> L-1-Pyrroline-3-hydroxy-5-carboxylate. L-1-Pyrroline-3-hydroxy-5-carboxylate + NADP+ + 2 H2O <=> L-erythro-4-Hydroxyglutamate + NADPH + H+ (R04445, EC 1.2.1.88). Catalysed by RHH-type transcriptional regulator, proline utilization regulon repressor / proline dehydrogenase / delta 1-pyrroline-5-carboxylate dehydrogenase: DVR09_03870.
L-erythro-4-Hydroxyglutamate <=> L-4-Hydroxyglutamate semialdehyde. L-erythro-4-Hydroxyglutamate + NADH + H+ <=> L-4-Hydroxyglutamate semialdehyde + NAD+ + H2O (R05051, EC 1.2.1.88). Catalysed by RHH-type transcriptional regulator, proline utilization regulon repressor / proline dehydrogenase / delta 1-pyrroline-5-carboxylate dehydrogenase: DVR09_03870.
Glycine <=> L-Threonine. L-Threonine <=> Glycine + Acetaldehyde (R00751, EC 4.1.2.48). Catalysed by threonine aldolase: DVR09_03155.
L-Aspartate <=> D-Aspartate (R00491, EC 5.1.1.13). Catalysed by aspartate racemase: DVR09_05725, DVR09_06770.
Pyruvate <=> (S)-Lactate. (S)-Lactate + 2 Ferricytochrome c <=> Pyruvate + 2 Ferrocytochrome c + 2 H+ (R00196, EC 1.1.2.3). Catalysed by L-lactate dehydrogenase (cytochrome): DVR09_01140.
Acetate <=> Acetyl adenylate. ATP + Acetate <=> Diphosphate + Acetyl adenylate (R00316, EC 6.2.1.1). Catalysed by acetyl-CoA synthetase: acs.
Acetyl adenylate <=> Acetyl-CoA. Acetyl adenylate + CoA <=> AMP + Acetyl-CoA (R00236, EC 6.2.1.1). Catalysed by acetyl-CoA synthetase: acs.
Acetaldehyde <=> Acetate. Acetaldehyde + NAD+ + H2O <=> Acetate + NADH + H+ (R00710, EC 1.2.1.3). Catalysed by aldehyde dehydrogenase (NAD+): DVR09_04360.
alpha-D-Ribose 1,2-cyclic phosphate 5-phosphate <=> D-Ribose 1,5-bisphosphate. alpha-D-Ribose 1,2-cyclic phosphate 5-phosphate + H2O <=> D-Ribose 1,5-bisphosphate (R10205, EC 3.1.4.55). Catalysed by phosphoribosyl 1,2-cyclic phosphate phosphodiesterase: DVR09_09915.
Pyruvate <=> L-Cysteine. L-Cysteine + H2O <=> Hydrogen sulfide + Pyruvate + Ammonia (R00782, EC 4.4.1.13). Catalysed by cysteine-S-conjugate beta-lyase: metC.
L-Cystine <=> Thiocysteine. L-Cystine + H2O <=> Pyruvate + Ammonia + Thiocysteine (R02408, EC 4.4.1.13). Catalysed by cysteine-S-conjugate beta-lyase: metC.
D-Alanine <=> D-Alanyl-D-alanine. ATP + 2 D-Alanine <=> ADP + Orthophosphate + D-Alanyl-D-alanine (R01150, EC 6.3.2.4). Catalysed by D-alanine-D-alanine ligase: DVR09_06345, DVR09_10375.
Pyruvate <=> Mercaptopyruvate. Mercaptopyruvate + Thioredoxin <=> Hydrogen sulfide + Pyruvate + Thioredoxin disulfide (R03105, EC 2.8.1.2). Catalysed by thiosulfate/3-mercaptopyruvate sulfurtransferase: DVR09_13085.
L-Cysteine + [Enzyme]-cysteine <=> [Enzyme]-S-sulfanylcysteine. [Enzyme]-cysteine + L-Cysteine <=> [Enzyme]-S-sulfanylcysteine + L-Alanine (R07460, EC 2.8.1.7). Catalysed by cysteine desulfurase: DVR09_06625, DVR09_06630.
Phosphoenolpyruvate <=> Pyruvate. Nucleoside triphosphate + Pyruvate <=> NDP + Phosphoenolpyruvate (R02320, EC 2.7.1.40). Catalysed by pyruvate kinase: pyk.
Oxaloacetate <=> L-Aspartate. L-Aspartate + H2O + Oxygen <=> Oxaloacetate + Ammonia + Hydrogen peroxide (R00357, EC 1.4.3.16). Catalysed by L-aspartate oxidase: DVR09_01300.
Glyoxylate <=> Glycolate. Glycolate + NAD+ <=> Glyoxylate + NADH + H+ (R00717, EC 1.1.1.26). Catalysed by glyoxylate reductase: DVR09_10330.
2-Oxoglutarate <=> Succinyl-CoA. 2-Oxoglutarate + CoA + NAD+ <=> Succinyl-CoA + CO2 + NADH + H+ (R08549, EC 1.2.1.105). Catalysed by dihydrolipoyl dehydrogenase: lpdA; 2-oxoglutarate dehydrogenase E2 component (dihydrolipoamide succinyltransferase): DVR09_11700.
D-Glutamate <=> D-Glutamine. D-Glutamine + H2O <=> D-Glutamate + Ammonia (R01579, EC 3.5.1.2). Catalysed by phosphoribosylformylglycinamidine synthase subunit PurQ / glutaminase: DVR09_06830.
2-Methylpropanoyl-CoA <=> 2-Methylprop-2-enoyl-CoA. 2-Methylpropanoyl-CoA + Acceptor <=> 2-Methylprop-2-enoyl-CoA + Reduced acceptor (R02661, EC 1.3.8.7). Catalysed by acyl-CoA dehydrogenase: DVR09_00235, DVR09_00915, DVR09_04350, DVR09_05450, DVR09_08075, DVR09_14010.
2-Methylprop-2-enoyl-CoA <=> (S)-3-Hydroxyisobutyryl-CoA. 2-Methylprop-2-enoyl-CoA + H2O <=> (S)-3-Hydroxyisobutyryl-CoA (R04224, EC 4.2.1.17). Catalysed by enoyl-CoA hydratase: DVR09_04765.
(S)-3-Hydroxyisobutyrate <=> (S)-Methylmalonate semialdehyde. (S)-3-Hydroxyisobutyrate + NAD+ <=> (S)-Methylmalonate semialdehyde + NADH + H+ (R05066, EC 1.1.1.31). Catalysed by 3-hydroxyisobutyrate dehydrogenase: mmsB (DVR09_04760).
(S)-Methylmalonate semialdehyde <=> Propanoyl-CoA. (S)-Methylmalonate semialdehyde + CoA + NAD+ <=> Propanoyl-CoA + CO2 + NADH + H+ (R00935, EC 1.2.1.27). Catalysed by malonate-semialdehyde dehydrogenase (acetylating) / methylmalonate-semialdehyde dehydrogenase: mmsA.
(S)-Methylmalonate semialdehyde <=> Methylmalonate. (S)-Methylmalonate semialdehyde + NAD+ + H2O <=> Methylmalonate + NADH + H+ (R03869, EC 1.2.1.3). Catalysed by aldehyde dehydrogenase (NAD+): DVR09_04360.
2-Methylpropanoyl-CoA <=> [Dihydrolipoyllysine-residue (2-methylpropanoyl)transferase] S-(2-methylpropanoyl)dihydrolipoyllysine. 2-Methylpropanoyl-CoA + Enzyme N6-(dihydrolipoyl)lysine <=> CoA + [Dihydrolipoyllysine-residue (2-methylpropanoyl)transferase] S-(2-methylpropanoyl)dihydrolipoyllysine (R02662, EC 2.3.1.168). Catalysed by 2-oxoisovalerate dehydrogenase E2 component (dihydrolipoyl transacylase): DVR09_08870.
Phenylpyruvate <=> 2-Hydroxyphenylacetate. Phenylpyruvate + Oxygen <=> 2-Hydroxyphenylacetate + CO2 (R01372, EC 1.13.11.27). Catalysed by 4-hydroxyphenylpyruvate dioxygenase: hppD.
2-Phenylacetamide <=> Phenylacetic acid. 2-Phenylacetamide + H2O <=> Phenylacetic acid + Ammonia (R02540, EC 3.5.1.4). Catalysed by amidase: DVR09_05705, DVR09_11730.
L-Phenylalanine <=> 2-Phenylacetamide. L-Phenylalanine + Oxygen <=> 2-Phenylacetamide + CO2 (R00698, EC 1.11.1.21). Catalysed by catalase-peroxidase: katG (DVR09_04165).
L-Phenylalanine <=> L-Tyrosine. Tetrahydrobiopterin + L-Phenylalanine + Oxygen <=> Dihydrobiopterin + L-Tyrosine + H2O (R01795, EC 1.14.16.1). Catalysed by phenylalanine-4-hydroxylase: DVR09_01655.
Mandelonitrile <=> Prunasin. Prunasin + H2O <=> Mandelonitrile + D-Glucose (R02558, EC 3.2.1.21). Catalysed by beta-glucosidase: DVR09_04695.
Prunasin <=> Amygdalin. Prunasin + D-Glucose <=> Amygdalin + H2O (R02985, EC 3.2.1.21). Catalysed by beta-glucosidase: DVR09_04695.
Quercetin <=> Isoquercitrin. Isoquercitrin + H2O <=> Quercetin + beta-D-Glucose (R13065, EC 3.2.1.21). Catalysed by beta-glucosidase: DVR09_04695.
4-Coumaryl alcohol <=> p-Hydroxyphenyl lignin (R04007, EC 1.11.1.21). Catalysed by catalase-peroxidase: katG.
Coniferyl alcohol <=> Guaiacyl lignin (R02596, EC 1.11.1.21). Catalysed by catalase-peroxidase: katG.
Sinapyl alcohol <=> Syringyl lignin (R03919, EC 1.11.1.21). Catalysed by catalase-peroxidase: katG.
